1502.338 (emmamglass/Bacterial_Pathogens_GENRE_Database): Phenylalanine metabolism
Organism: Clostridium perfringens
8 reactions and 15 genes.
The model file names no subsystems; reactions are grouped by the subsystem or pathway that their identifiers have in BiGG, VMH, KEGG or MetaCyc, so a group may be only a fragment of its pathway.
Gene identifiers with a prefix, such as ngl:RG1141_CH37520, appear to be sequence matches in KEGG and can belong to other species.

1. N-Benzoylglycine amidohydrolase (rxn01037_c), EC 3.5.1.32
   Hippurate + H2O <=> Benzoate + Glycine  (cytosol)
   Genes: ngl:RG1141_CH37520 or nen:NCHU2750_35540 or thd:BHV28_17330 or rhn:AMJ98_PB00005

2. Phenylalanine Transaminase (rxn38254_c), EC 2.6.1.1, 2.6.1.5, 2.6.1.57
   L-Glutamate + Phenylpyruvate <=> 2-Oxoglutarate + L-Phenylalanine  (cytosol)
   Genes: cpe:CPE1670 or mdv:C5Q96_00430

3. Acetaldehyde Dehydrogenase (Acetylating) (rxn32711_c), EC 1.2.1.10
   NAD + CoA + Acetaldehyde <=> NADH + Acetyl-CoA + H+  (cytosol)
   Genes: cpe:CPE2531 or cpf:CPF_0895

4. 2-phenylacetamide amidohydrolase (rxn32389_c), EC 3.5.1.4
   2-Phenylacetamide + H2O + H+ <=> NH3 + PACT  (cytosol)
   Genes: lagg:B0E33_10030

5. Phenylacetate-Coa Ligase (rxn30045_c), EC 6.2.1.30
   PACT + ATP + CoA => Phenylacetyl-CoA + PPi + AMP + 2 H+  (cytosol)
   Genes: dalk:DSCA_28400 or dwd:DSCW_47150 or dba:Dbac_1405

6. Phenylacetyl-Coa:Oxygen Oxidoreductase (1,2-Epoxidizing) (rxn16679_c), EC 1.14.13.149
   NADPH + O2 + H+ + Phenylacetyl-CoA => 2-(1,2-Epoxy-1,2-dihydrophenyl)acetyl-CoA + H2O + NADP  (cytosol)
   Genes: spib:G8759_01075

7. 3-Hydroxyadipyl-Coa Dehydrogenase (rxn37809_c), EC 1.1.1.157, 1.1.1.35
   (3S)-3-Hydroxyadipyl-CoA + NAD <=> 3-Oxoadipyl-CoA + NADH + H+  (cytosol)
   Genes: cpe:CPE2297

8. Caffeoyl-CoA O-methyltransferase (rxn33688_c), EC 2.1.1.104
   Caffeoyl-CoA + S-Adenosyl-L-methionine <=> Feruloyl-CoA + S-Adenosyl-homocysteine + H+  (cytosol)
   Genes: bce:BC4378